One subsystem of AGORA2 Enterococcus faecium UAA1023, a genome-scale metabolic model of Enterococcus faecium UAA1023, version 2.01: 5 reactions and 5 genes.

- L-malate + NAD+ <-> H+ + NADH + Oxaloacetate in the cytosol. Malate Dehydrogenase (EC 1.1.1.299, 1.1.1.37), encoded by 1158549.3.2305_38.peg or 1158549.3.440_38.peg. Rhea 21435; KEGG R00342; MetaNetX MNXR101439.
- ATP + Oxaloacetate <-> ADP + CO2 + Phosphoenolpyruvate in the cytosol. phosphoenolpyruvate carboxykinase (EC 4.1.1.49), encoded by U9U_RS12055. MetaNetX MNXR4383.
- L-malate + NAD+ -> CO2 + NADH + Pyruvate in the cytosol. malic enzyme (NAD) (EC 1.1.1.38), encoded by U9U_RS13050. MetaNetX MNXR3470.
- Fumarate + Ubiquinol-8 -> Ubiquinone-8 + Succinate in the cytosol. fumarate reductase (EC 1.3.99.1), no gene assigned.
- FAD + Succinate <-> FADH2 + Fumarate in the cytosol. succinate dehydrogenase (EC 1.3.5.2), encoded by U9U_RS12880. MetaNetX MNXR82874.

Genes: 1158549.3.2305_38.peg, 1158549.3.440_38.peg, U9U_RS13050, U9U_RS12055, U9U_RS12880

Subsystem: Citric acid cycle